One subsystem of GCA_010120595.1 (dienerlab/2026_strain_course), a genome-scale metabolic model of an organism or community that the file does not name: 9 reactions and 5 genes.

1. pyruvate:pyruvate acetaldehydetransferase (decarboxylating), EC 2.2.1.6
   H+ + 2 Pyruvate -> CO2 + ALCTT  (cytosol)
   Genes: CP038020_1_1518 or CP038020_1_244

2. 2-Acetolactate carboxy-lyase, EC 4.1.1.5
   H+ + ALCTT -> CO2 + ACTN  (cytosol)
   Genes: CP038020_1_1519

3. 2-Acetolactate pyruvate-lyase (carboxylating), EC 2.2.1.6
   ALCTT + TPP <-> Pyruvate + 2-Hydroxyethyl-ThPP  (cytosol)
   Genes: CP038020_1_1518 or CP038020_1_244

4. pyruvate:thiamin diphosphate acetaldehydetransferase (decarboxylating), EC 2.2.1.6
   H+ + Pyruvate + TPP -> CO2 + 2-Hydroxyethyl-ThPP  (cytosol)
   Genes: (CP038020_1_1518 or CP038020_1_244) and CP038020_1_1610 and CP038020_1_1611

5. (S)-2-Aceto-2-hydroxybutanoate pyruvate-lyase (carboxylating), EC 2.2.1.6
   2-Hydroxyethyl-ThPP + 2-Oxobutyrate <-> TPP + 2-Aceto-2-hydroxybutanoate  (cytosol)
   Genes: CP038020_1_1518 or CP038020_1_244

6. (S)-2-Acetolactate pyruvate-lyase (carboxylating), EC 2.2.1.6
   TPP + (2S)-2-hydroxy-2-methyl-3-oxobutanoate <-> Pyruvate + 2-Hydroxyethyl-ThPP  (cytosol)
   Genes: CP038020_1_1518 or CP038020_1_244

7. pyruvate:2-oxobutanoate acetaldehydetransferase (decarboxylating), EC 2.2.1.6
   H+ + Pyruvate + 2-Oxobutyrate -> CO2 + 2-Aceto-2-hydroxybutanoate  (cytosol)
   Genes: CP038020_1_1518 or CP038020_1_244

8. pyruvate:pyruvate acetaldehydetransferase (decarboxylating), EC 2.2.1.6
   H+ + 2 Pyruvate -> CO2 + (2S)-2-hydroxy-2-methyl-3-oxobutanoate  (cytosol)
   Genes: CP038020_1_1518 or CP038020_1_244

9. (S)-2-Hydroxy-2-methyl-3-oxobutanoate carboxy-lyase, EC 4.1.1.5
   H+ + (2S)-2-hydroxy-2-methyl-3-oxobutanoate -> CO2 + (-)-acetoin  (cytosol)
   Genes: CP038020_1_1519

Subsystem: pyruvate fermentation to (R)-acetoin II